# Histidine metabolism - Clostridium botulinum F 230613
KEGG pathway cbm00340
Organism: Clostridium botulinum F 230613 (Prokaryotes > Bacteria > Clostridia > Clostridium)
The steps and any description are KEGG's general ones. This genome's genes are matched to them by orthology.
Class: Metabolism > Amino acid metabolism

[Histidine biosynthesis, PRPP => histidine (module M00026, complete in this genome)]
Step 1: 5-Phospho-alpha-D-ribose 1-diphosphate <=> 1-(5-Phospho-D-ribosyl)-ATP. 1-(5-Phospho-D-ribosyl)-ATP + Diphosphate <=> ATP + 5-Phospho-alpha-D-ribose 1-diphosphate (R01071, EC 2.4.2.17). Catalysed by ATP phosphoribosyltransferase: hisG (CBF_1629); ATP phosphoribosyltransferase regulatory subunit: hisZ (CBF_1628).
Step 2: 1-(5-Phospho-D-ribosyl)-ATP => Phosphoribosyl-AMP. 1-(5-Phospho-D-ribosyl)-ATP + H2O <=> Phosphoribosyl-AMP + Diphosphate (R04035, EC 3.6.1.31). Catalysed by phosphoribosyl-ATP pyrophosphohydrolase: CBF_1637.
Step 3: Phosphoribosyl-AMP => 5-(5-Phospho-D-ribosylaminoformimino)-1-(5-phosphoribosyl)-imidazole-4-carboxamide. Phosphoribosyl-AMP + H2O <=> 5-(5-Phospho-D-ribosylaminoformimino)-1-(5-phosphoribosyl)-imidazole-4-carboxamide (R04037, EC 3.5.4.19). Catalysed by phosphoribosyl-AMP cyclohydrolase: CBF_1636.
Step 4: 5-(5-Phospho-D-ribosylaminoformimino)-1-(5-phosphoribosyl)-imidazole-4-carboxamide <=> N-(5'-Phospho-D-1'-ribulosylformimino)-5-amino-1-(5''-phospho-D-ribosyl)-4-imidazolecarboxamide (R04640, EC 5.3.1.16). Catalysed by phosphoribosylformimino-5-aminoimidazole carboxamide ribotide isomerase: hisA (CBF_1633).
Step 5: N-(5'-Phospho-D-1'-ribulosylformimino)-5-amino-1-(5''-phospho-D-ribosyl)-4-imidazolecarboxamide => D-erythro-1-(Imidazol-4-yl)glycerol 3-phosphate. N-(5'-Phospho-D-1'-ribulosylformimino)-5-amino-1-(5''-phospho-D-ribosyl)-4-imidazolecarboxamide + L-Glutamine <=> D-erythro-1-(Imidazol-4-yl)glycerol 3-phosphate + 1-(5'-Phosphoribosyl)-5-amino-4-imidazolecarboxamide + L-Glutamate (R04558, EC 4.3.2.10). Catalysed by imidazole glycerol-phosphate synthase subunit HisF: hisF (CBF_1635); imidazole glycerol-phosphate synthase subunit HisH: hisH (CBF_1632).
Step 6: D-erythro-1-(Imidazol-4-yl)glycerol 3-phosphate => 3-(Imidazol-4-yl)-2-oxopropyl phosphate. D-erythro-1-(Imidazol-4-yl)glycerol 3-phosphate <=> 3-(Imidazol-4-yl)-2-oxopropyl phosphate + H2O (R03457, EC 4.2.1.19). Catalysed by imidazoleglycerol-phosphate dehydratase: hisB (CBF_1631).
Step 7: 3-(Imidazol-4-yl)-2-oxopropyl phosphate <=> L-Histidinol phosphate. L-Histidinol phosphate + 2-Oxoglutarate <=> 3-(Imidazol-4-yl)-2-oxopropyl phosphate + L-Glutamate (R03243, EC 2.6.1.9). Catalysed by histidinol-phosphate aminotransferase: hisC (CBF_1634).
Step 8: L-Histidinol phosphate => L-Histidinol. L-Histidinol phosphate + H2O <=> L-Histidinol + Orthophosphate (R03013, EC 3.1.3.15). Catalysed by histidinol-phosphatase (PHP family): hisK (CBF_2626).
Step 9: L-Histidinol => L-Histidinal. L-Histidinol + NAD+ <=> L-Histidinal + NADH + H+ (R03012, EC 1.1.1.23). Catalysed by histidinol dehydrogenase: hisD (CBF_1630).
Step 10: L-Histidinal => L-Histidine. L-Histidinal + H2O + NAD+ <=> L-Histidine + NADH + H+ (R01163, EC 1.1.1.23). Catalysed by histidinol dehydrogenase: hisD.

[Further reactions]
* Imidazole-4-acetaldehyde => Imidazole-4-acetate. Imidazole-4-acetaldehyde + NAD+ + H2O <=> Imidazole-4-acetate + NADH + H+ (R04065, EC 1.2.1.3). Catalysed by aldehyde dehydrogenase (NAD+): CBF_1160.
* N-Methylhistamine => Methylimidazole acetaldehyde. N-Methylhistamine + H2O + Oxygen <=> Methylimidazole acetaldehyde + Ammonia + Hydrogen peroxide (R04674, EC 1.4.3.4). Catalysed by monoamine oxidase: CBF_1253.

[Modules complete in this genome]
* Histidine biosynthesis, PRPP => histidine (M00026)
